# Biosynthesis of cofactors - Dickeya lacustris (part 1 of 2)
KEGG pathway dlc01240
Organism: Dickeya lacustris (Prokaryotes > Bacteria > Enterobacteria > Dickeya)
The steps and any description are KEGG's general ones. This genome's genes are matched to them by orthology.
Class: Pathway map

## Heme biosynthesis, plants and bacteria, glutamate => heme (module M00121, complete in this genome)
1. L-Glutamate => L-Glutamyl-tRNA(Glu). tRNA(Glu) + L-Glutamate + ATP <=> L-Glutamyl-tRNA(Glu) + Diphosphate + AMP (R05578, EC 6.1.1.17). Catalysed by glutamyl-tRNA synthetase: gltX (O1Q98_06775).
2. L-Glutamyl-tRNA(Glu) => (S)-4-Amino-5-oxopentanoate. L-Glutamyl-tRNA(Glu) + NADPH + H+ <=> (S)-4-Amino-5-oxopentanoate + tRNA(Glu) + NADP+ (R04109, EC 1.2.1.70). Catalysed by glutamyl-tRNA reductase: hemA (O1Q98_01520).
3. (S)-4-Amino-5-oxopentanoate => 5-Aminolevulinate. 5-Aminolevulinate <=> (S)-4-Amino-5-oxopentanoate (R02272, EC 5.4.3.8). Catalysed by glutamate-1-semialdehyde 2,1-aminomutase: hemL (O1Q98_06860).
4. 5-Aminolevulinate => Porphobilinogen. 2 5-Aminolevulinate <=> Porphobilinogen + 2 H2O (R00036, EC 4.2.1.24). Catalysed by porphobilinogen synthase: hemB (O1Q98_10440).
5. Porphobilinogen => Hydroxymethylbilane. 4 Porphobilinogen + H2O <=> Hydroxymethylbilane + 4 Ammonia (R00084, EC 2.5.1.61). Catalysed by hydroxymethylbilane synthase: hemC (O1Q98_12940).
6. Hydroxymethylbilane => Uroporphyrinogen III. Hydroxymethylbilane <=> Uroporphyrinogen III + H2O (R03165, EC 4.2.1.75). Catalysed by uroporphyrinogen-III synthase: hemD (O1Q98_12935).
7. Uroporphyrinogen III => Coproporphyrinogen III. Uroporphyrinogen III <=> Coproporphyrinogen III + 4 CO2 (R03197, EC 4.1.1.37). Catalysed by uroporphyrinogen decarboxylase: hemE (O1Q98_10230).
8. Coproporphyrinogen III => Protoporphyrinogen IX. Coproporphyrinogen III + Oxygen <=> Protoporphyrinogen IX + 2 CO2 + 2 H2O (R03220, EC 1.3.3.3). Catalysed by coproporphyrinogen III oxidase: hemF (O1Q98_07640). Alternatively: Coproporphyrinogen III + 2 S-Adenosyl-L-methionine <=> Protoporphyrinogen IX + 2 CO2 + 2 L-Methionine + 2 5'-Deoxyadenosine (R06895, EC 1.3.98.3). Catalysed by oxygen-independent coproporphyrinogen III oxidase: hemN (O1Q98_11480).
9. Protoporphyrinogen IX => Protoporphyrin. Protoporphyrinogen IX + 3 Quinone <=> Protoporphyrin + 3 Hydroquinone (R09489, EC 1.3.5.3). Catalysed by menaquinone-dependent protoporphyrinogen oxidase: hemG (O1Q98_10390).
10. Protoporphyrin => Heme. Protoporphyrin + Fe2+ <=> Heme + 2 H+ (R00310, EC 4.98.1.1). Catalysed by protoporphyrin/coproporphyrin ferrochelatase: hemH (O1Q98_17350).

## Pimeloyl-ACP biosynthesis, BioC-BioH pathway, malonyl-ACP => pimeloyl-ACP (module M00572, complete in this genome)
1. Malonyl-[acyl-carrier protein] => Malonyl-[acp] methyl ester. S-Adenosyl-L-methionine + Malonyl-[acyl-carrier protein] <=> S-Adenosyl-L-homocysteine + Malonyl-[acp] methyl ester (R09543, EC 2.1.1.197). Catalysed by malonyl-CoA O-methyltransferase: bioC (O1Q98_19700).
2. Malonyl-[acp] methyl ester => 3-Ketoglutaryl-[acp] methyl ester. Malonyl-[acp] methyl ester + Malonyl-[acyl-carrier protein] <=> 3-Ketoglutaryl-[acp] methyl ester + CO2 + Acyl-carrier protein (R10115, EC 2.3.1.179, 2.3.1.41). Catalysed by 3-oxoacyl-[acyl-carrier-protein] synthase I: fabB (O1Q98_05575); 3-oxoacyl-[acyl-carrier-protein] synthase II: fabF (O1Q98_04315), fabF (O1Q98_16270).
3. 3-Ketoglutaryl-[acp] methyl ester => 3-Hydroxyglutaryl-[acp] methyl ester. 3-Ketoglutaryl-[acp] methyl ester + NADPH + H+ <=> 3-Hydroxyglutaryl-[acp] methyl ester + NADP+ (R10116, EC 1.1.1.100). Catalysed by 3-oxoacyl-[acyl-carrier protein] reductase: fabG (O1Q98_04325).
4. 3-Hydroxyglutaryl-[acp] methyl ester => Enoylglutaryl-[acp] methyl ester. 3-Hydroxyglutaryl-[acp] methyl ester <=> Enoylglutaryl-[acp] methyl ester + H2O (R10117, EC 4.2.1.59). Catalysed by 3-hydroxyacyl-[acyl-carrier-protein] dehydratase: fabZ (O1Q98_16810).
5. Enoylglutaryl-[acp] methyl ester => Glutaryl-[acp] methyl ester. Enoylglutaryl-[acp] methyl ester + NADPH + H+ <=> Glutaryl-[acp] methyl ester + NADP+ (R10118, EC 1.3.1.10). Catalysed by enoyl-[acyl-carrier protein] reductase I: fabI (O1Q98_03775).
6. Glutaryl-[acp] methyl ester => 3-Ketopimeloyl-[acp] methyl ester. Glutaryl-[acp] methyl ester + Malonyl-[acyl-carrier protein] <=> 3-Ketopimeloyl-[acp] methyl ester + CO2 + Acyl-carrier protein (R10119, EC 2.3.1.179, 2.3.1.41). Catalysed by 3-oxoacyl-[acyl-carrier-protein] synthase I: fabB; 3-oxoacyl-[acyl-carrier-protein] synthase II: fabF.
7. 3-Ketopimeloyl-[acp] methyl ester => 3-Hydroxypimeloyl-[acp] methyl ester. 3-Ketopimeloyl-[acp] methyl ester + NADPH + H+ <=> 3-Hydroxypimeloyl-[acp] methyl ester + NADP+ (R10120, EC 1.1.1.100). Catalysed by 3-oxoacyl-[acyl-carrier protein] reductase: fabG.
8. 3-Hydroxypimeloyl-[acp] methyl ester => Enoylpimeloyl-[acp] methyl ester. 3-Hydroxypimeloyl-[acp] methyl ester <=> Enoylpimeloyl-[acp] methyl ester + H2O (R10121, EC 4.2.1.59). Catalysed by 3-hydroxyacyl-[acyl-carrier-protein] dehydratase: fabZ.
9. Enoylpimeloyl-[acp] methyl ester => Pimeloyl-[acyl-carrier protein] methyl ester. Enoylpimeloyl-[acp] methyl ester + NADPH + H+ <=> Pimeloyl-[acyl-carrier protein] methyl ester + NADP+ (R10122, EC 1.3.1.10). Catalysed by enoyl-[acyl-carrier protein] reductase I: fabI.
10. Pimeloyl-[acyl-carrier protein] methyl ester => Pimeloyl-[acyl-carrier protein]. Pimeloyl-[acyl-carrier protein] methyl ester + H2O <=> Pimeloyl-[acyl-carrier protein] + Methanol (R09725, EC 3.1.1.85). Catalysed by pimeloyl-[acyl-carrier protein] methyl ester esterase: bioH (O1Q98_13200).

## Menaquinone biosynthesis, chorismate (+ polyprenyl-PP) => menaquinol (module M00116, complete in this genome)
1. Chorismate <=> Isochorismate (R01717, EC 5.4.4.2). Catalysed by menaquinone-specific isochorismate synthase: menF (O1Q98_17440).
2. Isochorismate => 2-Succinyl-5-enolpyruvyl-6-hydroxy-3-cyclohexene-1-carboxylate. Isochorismate + 2-Oxoglutarate <=> 2-Succinyl-5-enolpyruvyl-6-hydroxy-3-cyclohexene-1-carboxylate + CO2 (R08165, EC 2.2.1.9). Catalysed by 2-succinyl-5-enolpyruvyl-6-hydroxy-3-cyclohexene-1-carboxylate synthase: menD (O1Q98_17445).
3. 2-Succinyl-5-enolpyruvyl-6-hydroxy-3-cyclohexene-1-carboxylate => (1R,6R)-6-Hydroxy-2-succinylcyclohexa-2,4-diene-1-carboxylate. 2-Succinyl-5-enolpyruvyl-6-hydroxy-3-cyclohexene-1-carboxylate <=> (1R,6R)-6-Hydroxy-2-succinylcyclohexa-2,4-diene-1-carboxylate + Pyruvate (R08166, EC 4.2.99.20). Catalysed by 2-succinyl-6-hydroxy-2,4-cyclohexadiene-1-carboxylate synthase: menH (O1Q98_17450).
4. (1R,6R)-6-Hydroxy-2-succinylcyclohexa-2,4-diene-1-carboxylate => 2-Succinylbenzoate. 2-Succinylbenzoate + H2O <=> (1R,6R)-6-Hydroxy-2-succinylcyclohexa-2,4-diene-1-carboxylate (R04031, EC 4.2.1.113). Catalysed by o-succinylbenzoate synthase: menC (O1Q98_17460).
5. 2-Succinylbenzoate => 2-Succinylbenzoyl-CoA. ATP + 2-Succinylbenzoate + CoA <=> AMP + Diphosphate + 2-Succinylbenzoyl-CoA (R04030, EC 6.2.1.26). Catalysed by o-succinylbenzoate---CoA ligase: menE (O1Q98_17465).
6. 2-Succinylbenzoyl-CoA => 1,4-Dihydroxy-2-naphthoyl-CoA. 2-Succinylbenzoyl-CoA <=> 1,4-Dihydroxy-2-naphthoyl-CoA + H2O (R07263, EC 4.1.3.36). Catalysed by naphthoate synthase: menB (O1Q98_17455).
7. 1,4-Dihydroxy-2-naphthoyl-CoA => 1,4-Dihydroxy-2-naphthoate. 1,4-Dihydroxy-2-naphthoyl-CoA + H2O <=> 1,4-Dihydroxy-2-naphthoate + CoA (R07262, EC 3.1.2.28). Catalysed by 1,4-dihydroxy-2-naphthoyl-CoA hydrolase: O1Q98_03990, O1Q98_05305.
8. 1,4-Dihydroxy-2-naphthoate + all-trans-Polyprenyl diphosphate => Demethylmenaquinol. all-trans-Polyprenyl diphosphate + 1,4-Dihydroxy-2-naphthoate <=> Demethylmenaquinol + Diphosphate + CO2 (R10757, EC 2.5.1.74). Catalysed by 1,4-dihydroxy-2-naphthoate polyprenyltransferase: O1Q98_12535.
9. Demethylmenaquinol => Menaquinol. Demethylmenaquinol + S-Adenosyl-L-methionine <=> Menaquinol + S-Adenosyl-L-homocysteine (R09736, EC 2.1.1.163). Catalysed by demethylmenaquinone methyltransferase / 2-methoxy-6-polyprenyl-1,4-benzoquinol methylase: ubiE (O1Q98_10475).

## Ubiquinone biosynthesis, prokaryotes, chorismate (+ polyprenyl-PP) => ubiquinol (module M00117, complete in this genome)
1. Chorismate <=> 4-Hydroxybenzoate. 4-Hydroxybenzoate + Pyruvate <=> Chorismate (R01302, EC 4.1.3.40). Catalysed by chorismate lyase: ubiC (O1Q98_08865).
2. 4-Hydroxybenzoate + all-trans-Polyprenyl diphosphate => 4-Hydroxy-3-polyprenylbenzoate. all-trans-Polyprenyl diphosphate + 4-Hydroxybenzoate <=> 4-Hydroxy-3-polyprenylbenzoate + Diphosphate (R05000, EC 2.5.1.39). Catalysed by 4-hydroxybenzoate polyprenyltransferase: ubiA (O1Q98_08860).
3. 4-Hydroxy-3-polyprenylbenzoate => 2-Polyprenylphenol. 2-Polyprenylphenol + CO2 <=> 4-Hydroxy-3-polyprenylbenzoate (R04985, EC 4.1.1.98). Catalysed by 4-hydroxy-3-polyprenylbenzoate decarboxylase: ubiD (O1Q98_10430); flavin prenyltransferase: O1Q98_05630.
4. 2-Polyprenylphenol => 2-Polyprenyl-6-hydroxyphenol. 2-Polyprenylphenol + NADPH + H+ + Oxygen <=> 2-Polyprenyl-6-hydroxyphenol + NADP+ + H2O (R08768, EC 1.14.13.240). Catalysed by 2-polyprenylphenol 6-hydroxylase: ubiI (O1Q98_09115).
5. 2-Polyprenyl-6-hydroxyphenol => 2-Polyprenyl-6-methoxyphenol. 2-Polyprenyl-6-hydroxyphenol + S-Adenosyl-L-methionine <=> 2-Polyprenyl-6-methoxyphenol + S-Adenosyl-L-homocysteine (R08769, EC 2.1.1.222). Catalysed by 2-polyprenyl-6-hydroxyphenyl methylase / 3-demethylubiquinone-9 3-methyltransferase: ubiG (O1Q98_17415).
6. 2-Polyprenyl-6-methoxyphenol => 2-Methoxy-6-all-trans-polyprenyl-1,4-benzoquinol. 2-Polyprenyl-6-methoxyphenol + Oxygen <=> 2-Methoxy-6-all-trans-polyprenyl-1,4-benzoquinol + H2O (R12658, EC 1.14.13.-). Catalysed by 2-octaprenyl-6-methoxyphenol hydroxylase: ubiH (O1Q98_09110).
7. 2-Methoxy-6-all-trans-polyprenyl-1,4-benzoquinol => 5-Methoxy-2-methyl-3-(all-trans-polyprenyl)benzene-1,4-diol. S-Adenosyl-L-methionine + 2-Methoxy-6-all-trans-polyprenyl-1,4-benzoquinol <=> S-Adenosyl-L-homocysteine + 5-Methoxy-2-methyl-3-(all-trans-polyprenyl)benzene-1,4-diol (R09737, EC 2.1.1.201). Catalysed by demethylmenaquinone methyltransferase / 2-methoxy-6-polyprenyl-1,4-benzoquinol methylase: ubiE.
8. 5-Methoxy-2-methyl-3-(all-trans-polyprenyl)benzene-1,4-diol => 3-Demethylubiquinol. 5-Methoxy-2-methyl-3-(all-trans-polyprenyl)benzene-1,4-diol + Reduced acceptor + Oxygen <=> 3-Demethylubiquinol + Acceptor + H2O (R12067, EC 1.14.99.60). Catalysed by 3-demethoxyubiquinol 3-hydroxylase: ubiF (O1Q98_17810).
9. 3-Demethylubiquinol => Ubiquinol. S-Adenosyl-L-methionine + 3-Demethylubiquinol <=> S-Adenosyl-L-homocysteine + Ubiquinol (R12657, EC 2.1.1.64). Catalysed by 2-polyprenyl-6-hydroxyphenyl methylase / 3-demethylubiquinone-9 3-methyltransferase: ubiG.

## Thiamine biosynthesis, prokaryotes, AIR (+ DXP/tyrosine) => TMP/TPP (module M00127, complete in this genome)
1. Sulfur-carrier protein => Adenylyl-[sulfur-carrier protein]. Sulfur-carrier protein + ATP <=> Adenylyl-[sulfur-carrier protein] + Diphosphate (R07459, EC 2.7.7.73). Catalysed by sulfur carrier protein ThiS adenylyltransferase: O1Q98_10250.
2. Adenylyl-[sulfur-carrier protein] => Thiocarboxy-[sulfur-carrier protein]. [Enzyme]-S-sulfanylcysteine + Adenylyl-[sulfur-carrier protein] + Reduced acceptor <=> AMP + Thiocarboxy-[sulfur-carrier protein] + [Enzyme]-cysteine + Acceptor (R07461, EC 2.8.1.4). Catalysed by tRNA uracil 4-sulfurtransferase: thiI (O1Q98_17105).
3. New starting compound: L-Tyrosine => Iminoglycine. L-Tyrosine + S-Adenosyl-L-methionine + Reduced acceptor <=> Iminoglycine + 4-Cresol + 5'-Deoxyadenosine + L-Methionine + Acceptor (R10246, EC 4.1.99.19). Catalysed by 2-iminoacetate synthase: thiH (O1Q98_10265).
4. 1-Deoxy-D-xylulose 5-phosphate + Iminoglycine + Thiocarboxy-[sulfur-carrier protein] => 2-[(2R,5Z)-2-Carboxy-4-methylthiazol-5(2H)-ylidene]ethyl phosphate. 1-Deoxy-D-xylulose 5-phosphate + Iminoglycine + Thiocarboxy-[sulfur-carrier protein] <=> 2-[(2R,5Z)-2-Carboxy-4-methylthiazol-5(2H)-ylidene]ethyl phosphate + Sulfur-carrier protein + 2 H2O (R10247, EC 2.8.1.10). Catalysed by thiazole synthase: O1Q98_10260.
5. 2-[(2R,5Z)-2-Carboxy-4-methylthiazol-5(2H)-ylidene]ethyl phosphate => 2-(2-Carboxy-4-methylthiazol-5-yl)ethyl phosphate. Reaction R09977. No gene is listed for this step.
6. New starting compound: Aminoimidazole ribotide => 4-Amino-2-methyl-5-(phosphooxymethyl)pyrimidine. Aminoimidazole ribotide + S-Adenosyl-L-methionine <=> 4-Amino-2-methyl-5-(phosphooxymethyl)pyrimidine + 5'-Deoxyadenosine + L-Methionine + Formate + CO (R03472, EC 4.1.99.17). Catalysed by phosphomethylpyrimidine synthase: thiC (O1Q98_10240).
7. 4-Amino-2-methyl-5-(phosphooxymethyl)pyrimidine => 4-Amino-5-hydroxymethyl-2-methylpyrimidine diphosphate. ATP + 4-Amino-2-methyl-5-(phosphooxymethyl)pyrimidine <=> ADP + 4-Amino-5-hydroxymethyl-2-methylpyrimidine diphosphate (R04509, EC 2.7.4.7). Catalysed by hydroxymethylpyrimidine/phosphomethylpyrimidine kinase: thiD (O1Q98_06075).
8. 4-Amino-5-hydroxymethyl-2-methylpyrimidine diphosphate + 2-(2-Carboxy-4-methylthiazol-5-yl)ethyl phosphate => Thiamin monophosphate. 4-Amino-5-hydroxymethyl-2-methylpyrimidine diphosphate + 2-(2-Carboxy-4-methylthiazol-5-yl)ethyl phosphate <=> Thiamin monophosphate + Diphosphate + CO2 (R10712, EC 2.5.1.3). Catalysed by thiamine-phosphate pyrophosphorylase: thiE (O1Q98_10245).
9. Thiamin monophosphate => Thiamin diphosphate. ATP + Thiamin monophosphate <=> ADP + Thiamin diphosphate (R00617, EC 2.7.4.16). Catalysed by thiamine-monophosphate kinase: thiL (O1Q98_17080).

## Siroheme biosynthesis, glutamyl-tRNA => siroheme (module M00846, complete in this genome)
1. L-Glutamyl-tRNA(Glu) => (S)-4-Amino-5-oxopentanoate. Reaction R04109 (hemA), as in step 2 of module M00121.
2. (S)-4-Amino-5-oxopentanoate => 5-Aminolevulinate. Reaction R02272 (hemL), as in step 3 of module M00121.
3. 5-Aminolevulinate => Porphobilinogen. Reaction R00036 (hemB), as in step 4 of module M00121.
4. Porphobilinogen => Hydroxymethylbilane. Reaction R00084 (hemC), as in step 5 of module M00121.
5. Hydroxymethylbilane => Uroporphyrinogen III. Reaction R03165 (hemD), as in step 6 of module M00121.
6. Uroporphyrinogen III => Precorrin 2. 2 S-Adenosyl-L-methionine + Uroporphyrinogen III <=> 2 S-Adenosyl-L-homocysteine + Precorrin 2 (R03194, EC 2.1.1.107). Catalysed by uroporphyrin-III C-methyltransferase / precorrin-2 dehydrogenase / sirohydrochlorin ferrochelatase: cysG (O1Q98_15660); uroporphyrin-III C-methyltransferase: cobA (O1Q98_05935); uroporphyrin-III C-methyltransferase: hemX (O1Q98_12930).
7. Precorrin 2 => Sirohydrochlorin. Precorrin 2 + NAD+ <=> Sirohydrochlorin + NADH + H+ (R03947, EC 1.3.1.76). Catalysed by uroporphyrin-III C-methyltransferase / precorrin-2 dehydrogenase / sirohydrochlorin ferrochelatase: cysG.
8. Sirohydrochlorin => Siroheme. Siroheme + 2 H+ <=> Fe2+ + Sirohydrochlorin (R02864, EC 4.99.1.4). Catalysed by uroporphyrin-III C-methyltransferase / precorrin-2 dehydrogenase / sirohydrochlorin ferrochelatase: cysG.

## Ubiquinone biosynthesis, O2-independent, prokaryotes, chorismate (+ polyprenyl-PP) => ubiquinol (module M00989, complete in this genome)
1. Chorismate <=> 4-Hydroxybenzoate. Reaction R01302 (ubiC), as in step 1 of module M00117.
2. 4-Hydroxybenzoate + all-trans-Polyprenyl diphosphate => 4-Hydroxy-3-polyprenylbenzoate. Reaction R05000 (ubiA), as in step 2 of module M00117.
3. 4-Hydroxy-3-polyprenylbenzoate => 2-Polyprenylphenol. Reaction R04985 (ubiD, O1Q98_05630), as in step 3 of module M00117.
4. 2-Polyprenylphenol => 2-Polyprenyl-6-hydroxyphenol. 2-Polyprenylphenol + Prephenate + Acceptor <=> 2-Polyprenyl-6-hydroxyphenol + Phenylpyruvate + CO2 + Reduced acceptor (R13439, EC 1.97.1.15). Catalysed by 2-(all-trans-polyprenyl)phenol 6-hydroxylase (prephenate) UbiU: O1Q98_08400; 2-(all-trans-polyprenyl)phenol 6-hydroxylase (prephenate) UbiV: O1Q98_08405.
5. 2-Polyprenyl-6-hydroxyphenol => 2-Polyprenyl-6-methoxyphenol. Reaction R08769 (ubiG), as in step 5 of module M00117.
6. 2-Polyprenyl-6-methoxyphenol => 2-Methoxy-6-all-trans-polyprenyl-1,4-benzoquinol. 2-Polyprenyl-6-methoxyphenol + Prephenate + Acceptor <=> 2-Methoxy-6-all-trans-polyprenyl-1,4-benzoquinol + Phenylpyruvate + CO2 + Reduced acceptor (R13440, EC 1.97.1.15). Catalysed by 2-(all-trans-polyprenyl)phenol 6-hydroxylase (prephenate) UbiU: O1Q98_08400; 2-(all-trans-polyprenyl)phenol 6-hydroxylase (prephenate) UbiV: O1Q98_08405.
7. 2-Methoxy-6-all-trans-polyprenyl-1,4-benzoquinol => 5-Methoxy-2-methyl-3-(all-trans-polyprenyl)benzene-1,4-diol. Reaction R09737 (ubiE), as in step 7 of module M00117.
8. 5-Methoxy-2-methyl-3-(all-trans-polyprenyl)benzene-1,4-diol => 3-Demethylubiquinol. 5-Methoxy-2-methyl-3-(all-trans-polyprenyl)benzene-1,4-diol + Prephenate + Acceptor <=> 3-Demethylubiquinol + Phenylpyruvate + CO2 + Reduced acceptor (R13441, EC 1.97.1.15). Catalysed by 2-(all-trans-polyprenyl)phenol 6-hydroxylase (prephenate) UbiU: O1Q98_08400; 2-(all-trans-polyprenyl)phenol 6-hydroxylase (prephenate) UbiV: O1Q98_08405.
9. 3-Demethylubiquinol => Ubiquinol. Reaction R12657 (ubiG), as in step 9 of module M00117.

## Tetrahydrofolate biosynthesis, GTP => THF (module M00126, complete in this genome)
1. GTP => Formamidopyrimidine nucleoside triphosphate. GTP + H2O <=> Formamidopyrimidine nucleoside triphosphate (R00428, EC 3.5.4.16). Catalysed by GTP cyclohydrolase IA: folE (O1Q98_00495).
2. Formamidopyrimidine nucleoside triphosphate => 2,5-Diaminopyrimidine nucleoside triphosphate. Formamidopyrimidine nucleoside triphosphate + H2O <=> 2,5-Diaminopyrimidine nucleoside triphosphate + Formate (R05046, EC 3.5.4.16). Catalysed by GTP cyclohydrolase IA: folE.
3. 2,5-Diaminopyrimidine nucleoside triphosphate <=> 2,5-Diamino-6-(5'-triphosphoryl-3',4'-trihydroxy-2'-oxopentyl)-amino-4-oxopyrimidine (R05048, EC 3.5.4.16). Catalysed by GTP cyclohydrolase IA: folE.
4. 2,5-Diamino-6-(5'-triphosphoryl-3',4'-trihydroxy-2'-oxopentyl)-amino-4-oxopyrimidine => 7,8-Dihydroneopterin 3'-triphosphate. 7,8-Dihydroneopterin 3'-triphosphate + H2O <=> 2,5-Diamino-6-(5'-triphosphoryl-3',4'-trihydroxy-2'-oxopentyl)-amino-4-oxopyrimidine (R04639, EC 3.5.4.16). Catalysed by GTP cyclohydrolase IA: folE.
5. 7,8-Dihydroneopterin 3'-triphosphate => Dihydroneopterin phosphate. 7,8-Dihydroneopterin 3'-triphosphate + H2O <=> Dihydroneopterin phosphate + Diphosphate (R04638, EC 3.6.1.67). Catalysed by dihydroneopterin triphosphate diphosphatase: nudB (O1Q98_02365).
6. Dihydroneopterin phosphate => 7,8-Dihydroneopterin. Reaction R04621. No gene is listed for this step.
7. 7,8-Dihydroneopterin => 6-(Hydroxymethyl)-7,8-dihydropterin. 7,8-Dihydroneopterin <=> Glycolaldehyde + 6-(Hydroxymethyl)-7,8-dihydropterin (R03504, EC 4.1.2.25). Catalysed by 7,8-dihydroneopterin aldolase/epimerase/oxygenase: folB (O1Q98_15470).
8. 6-(Hydroxymethyl)-7,8-dihydropterin => 6-Hydroxymethyl-7,8-dihydropterin diphosphate. ATP + 6-(Hydroxymethyl)-7,8-dihydropterin <=> AMP + 6-Hydroxymethyl-7,8-dihydropterin diphosphate (R03503, EC 2.7.6.3). Catalysed by 2-amino-4-hydroxy-6-hydroxymethyldihydropteridine diphosphokinase: folK (O1Q98_06900).
9. From the product of step 7: 6-(Hydroxymethyl)-7,8-dihydropterin => Dihydropteroate. 6-(Hydroxymethyl)-7,8-dihydropterin + 4-Aminobenzoate <=> Dihydropteroate + H2O (R03066, EC 2.5.1.15). Catalysed by dihydropteroate synthase: folP (O1Q98_08480).
10. From the product of step 8: 6-Hydroxymethyl-7,8-dihydropterin diphosphate => Dihydropteroate. 6-Hydroxymethyl-7,8-dihydropterin diphosphate + 4-Aminobenzoate <=> Diphosphate + Dihydropteroate (R03067, EC 2.5.1.15). Catalysed by dihydropteroate synthase: folP.
11. Dihydropteroate => Dihydrofolate. ATP + Dihydropteroate + L-Glutamate <=> ADP + Orthophosphate + Dihydrofolate (R02237, EC 6.3.2.12, 6.3.2.17). Catalysed by dihydrofolate synthase / folylpolyglutamate synthase: folC (O1Q98_05610).
12. Dihydrofolate <=> Tetrahydrofolate. Tetrahydrofolate + NAD+ <=> Dihydrofolate + NADH + H+ (R00936, EC 1.5.1.3). Catalysed by dihydrofolate reductase: folA (O1Q98_14440). Alternatively: Tetrahydrofolate + NADP+ <=> Dihydrofolate + NADPH + H+ (R00939, EC 1.5.1.3). Catalysed by dihydrofolate reductase: folA.

## De novo pyrimidine biosynthesis, glutamine (+ PRPP) => UMP (module M00051, complete in this genome)
1. L-Glutamine => Carbamoyl phosphate. 2 ATP + L-Glutamine + HCO3- + H2O <=> 2 ADP + Orthophosphate + L-Glutamate + Carbamoyl phosphate (R00575, EC 6.3.5.5). Catalysed by carbamoyl-phosphate synthase large subunit: carB (O1Q98_14420); carbamoyl-phosphate synthase small subunit: carA (O1Q98_14415).
2. Carbamoyl phosphate => N-Carbamoyl-L-aspartate. Carbamoyl phosphate + L-Aspartate <=> Orthophosphate + N-Carbamoyl-L-aspartate (R01397, EC 2.1.3.2). Catalysed by aspartate carbamoyltransferase catalytic subunit: pyrB (O1Q98_09425); aspartate carbamoyltransferase regulatory subunit: pyrI (O1Q98_09430).
3. N-Carbamoyl-L-aspartate => (S)-Dihydroorotate. (S)-Dihydroorotate + H2O <=> N-Carbamoyl-L-aspartate (R01993, EC 3.5.2.3). Catalysed by dihydroorotase: pyrC (O1Q98_04375).
4. (S)-Dihydroorotate => Orotate. (S)-Dihydroorotate + Quinone <=> Orotate + Hydroquinone (R01868, EC 1.3.5.2). Catalysed by dihydroorotate dehydrogenase: pyrD (O1Q98_04065).
5. Orotate + 5-Phospho-alpha-D-ribose 1-diphosphate => Orotidine 5'-phosphate. Orotidine 5'-phosphate + Diphosphate <=> Orotate + 5-Phospho-alpha-D-ribose 1-diphosphate (R01870, EC 2.4.2.10). Catalysed by orotate phosphoribosyltransferase: pyrE (O1Q98_10690).
6. Orotidine 5'-phosphate => UMP. Orotidine 5'-phosphate <=> UMP + CO2 (R00965, EC 4.1.1.23). Catalysed by orotidine-5'-phosphate decarboxylase: pyrF (O1Q98_03810).

## Pyrimidine ribonucleotide biosynthesis, UMP => UDP/UTP,CDP/CTP (module M00052, complete in this genome)
1. UMP <=> UDP. ATP + UMP <=> ADP + UDP (R00158, EC 2.7.4.22). Catalysed by uridylate kinase: pyrH (O1Q98_16765).
2. UDP <=> UTP. ATP + UDP <=> ADP + UTP (R00156, EC 2.7.4.6). Catalysed by nucleoside-diphosphate kinase: ndk (O1Q98_06470).
